Results_151015_negative_control_0.25_iMM904_NADcorrected_1127_FTHFLm (tlawrence3/Tasmanian-Devil): Phospholipid Biosynthesis
Organism: Saccharomyces cerevisiae S288C
18 reactions and 20 genes.
The model file names no subsystems; reactions are grouped by the subsystem or pathway that their identifiers have in BiGG, VMH, KEGG or MetaCyc, so a group may be only a fragment of its pathway.

- CTP + H + 0.01 Phosphatidate yeast specific <-> 0.01 CDPdiacylglycerol yeast specific + Diphosphate in the mitochondrion. CDP Diacylglycerol synthetase  yeast specific  mitochondrial, encoded by CDS1.
- 0.01 CDPdiacylglycerol yeast specific + L_Serine <-> CMP + H + 0.01 phosphatidylserine yeast specific in the mitochondrion. Phosphatidylserine synthase  yeast specific  mitochondrial, encoded by CHO1.
- H + 0.01 phosphatidylserine yeast specific -> CO2 + 0.01 phosphatidylethanolamine yeast specific in the mitochondrion. Phosphatidylserine decarboxylase  yeast specific  mitochondrial, encoded by PSD1.
- 0.02 Decanoyl CoA n C100CoA + 0.06 Dodecanoyl CoA n C120CoA + Glycerol 3 phosphate + 0.17 Hexadecenoyl CoA n C161CoA + 0.09 Octadecynoyl CoA n C182CoA + 0.24 Octadecenoyl CoA n C181CoA + 0.27 Palmitoyl CoA n C160CoA + 0.05 Stearoyl CoA n C180CoA + 0.1 Tetradecanoyl CoA n C140CoA -> 0.01 1 Acyl sn glycerol 3 phosphate + Coenzyme_A in the cytosol. Glycerol 3 phosphate acyltransferase  glycerol 3 phosphate   yeast specific, encoded by GPT2 or SCT1.
- 0.01 1 Acyl sn glycerol 3 phosphate + 0.02 Decanoyl CoA n C100CoA + 0.06 Dodecanoyl CoA n C120CoA + 0.17 Hexadecenoyl CoA n C161CoA + 0.09 Octadecynoyl CoA n C182CoA + 0.24 Octadecenoyl CoA n C181CoA + 0.27 Palmitoyl CoA n C160CoA + 0.05 Stearoyl CoA n C180CoA + 0.1 Tetradecanoyl CoA n C140CoA -> Coenzyme_A + 0.01 Phosphatidate yeast specific in the cytosol. 1 Acyl glycerol 3 phosphate acyltransferase  yeast specific, encoded by SLC1.
- H2O + 0.01 Phosphatidate yeast specific -> 0.01 1 2 Diacylglycerol yeast specific + Phosphate in the cytosol. Diacylglycerol pyrophosphate phosphatase  yeast specific, encoded by LPP1 or DPP1.
- 0.01 1 2 Diacylglycerol yeast specific + CDPcholine -> CMP + H + 0.01 Phosphatidylcholine yeast specific in the cytosol. Diacylglycerol cholinephosphotransferase  yeast specific, encoded by CPT1 or EPT1.
- 0.01 1 2 Diacylglycerol yeast specific + CDPethanolamine <-> CMP + H + 0.01 phosphatidylethanolamine yeast specific in the cytosol. Ethanolaminephosphotransferase  yeast specific, encoded by EPT1.
- S Adenosyl L methionine + 0.01 phosphatidylethanolamine yeast specific -> S Adenosyl L homocysteine + H + 0.01 Phosphatidyl N methylethanolamine yeast specific in the cytosol. Phosphatidylethanolamine N methyltransferase  yeast specific, encoded by CHO2.
- S Adenosyl L methionine + 0.01 Phosphatidyl N methylethanolamine yeast specific -> S Adenosyl L homocysteine + H + 0.01 Phosphatidyl N dimethylethanolamine in the cytosol. Methylene fatty acyl phospholipid synthase  yeast specific, encoded by OPI3.
- S Adenosyl L methionine + 0.01 Phosphatidyl N dimethylethanolamine -> S Adenosyl L homocysteine + H + 0.01 Phosphatidylcholine yeast specific in the cytosol. Phosphatidyl N methylethanolamine N methyltransferase  yeast specific, encoded by OPI3.
- CTP + H + 0.01 Phosphatidate yeast specific <-> 0.01 CDPdiacylglycerol yeast specific + Diphosphate in the cytosol. CDP Diacylglycerol synthetase  yeast specific, encoded by CDS1.
- 0.01 CDPdiacylglycerol yeast specific + myo_Inositol -> CMP + H + 0.01 phosphatidyl 1D myo inositol yeast specific in the cytosol. Phosphatidylinositol synthase  yeast specific, encoded by PIS1.
- 0.01 CDPdiacylglycerol yeast specific + L_Serine <-> CMP + H + 0.01 phosphatidylserine yeast specific in the cytosol. Phosphatidylserine synthase  yeast specific, encoded by CHO1.
- 0.01 1 Acyl sn glycerol 3 phosphocholine yeast specific + 0.02 Decanoyl CoA n C100CoA + 0.06 Dodecanoyl CoA n C120CoA + 0.17 Hexadecenoyl CoA n C161CoA + 0.09 Octadecynoyl CoA n C182CoA + 0.24 Octadecenoyl CoA n C181CoA + 0.27 Palmitoyl CoA n C160CoA + 0.05 Stearoyl CoA n C180CoA + 0.1 Tetradecanoyl CoA n C140CoA -> Coenzyme_A + 0.01 Phosphatidylcholine yeast specific in the cytosol. Lyso phosphatidylcholine acyltransferase acyltransferase  yeast specific, encoded by TAZ1.
- H + 0.01 phosphatidylserine yeast specific -> CO2 + 0.01 phosphatidylethanolamine yeast specific in the vacuole. Phosphatidylserine decarboxylase  yeast specific  vacuolar, encoded by PSD2.
- H2O + 0.01 1 Phosphatidyl D myo inositol 4 5 bisphosphate yeast specific -> Phosphate + 0.01 phosphatidyl 1D myo 4 inositol yeast specific in the cytosol. 1 phosphatidylinositol 4 5 bisphosphate 5 phosphatase  yeast specific, encoded by INP52 or INP53 or INP54 or INP51.
- ATP + 0.01 phosphatidyl 1D myo 4 inositol yeast specific -> ADP + H + 0.01 1 Phosphatidyl D myo inositol 4 5 bisphosphate yeast specific in the cytosol. Phosphatidylinositol 4 phosphate 5 kinase  yeast specfic, encoded by MSS4.